Draft network from ecol: Threonine and Lysine Metabolism
Organism: Ralstonia pseudosolanacearum GMI1000
12 reactions and 13 genes.
The model file names no subsystems; reactions are grouped by the subsystem or pathway that their identifiers have in BiGG, VMH, KEGG or MetaCyc, so a group may be only a fragment of its pathway.

1. L-allo-Threonine Aldolase, EC 4.1.2.5
   L-Allo-threonine -> Glycine + Acetaldehyde  (cytoplasm)
   Genes: (RSc0808) or (RSc0729)

2. aspartate kinase, EC 2.7.2.4
   ATP + L-Aspartate <-> ADP + 4-Phospho-L-aspartate  (cytoplasm)
   Genes: (no_ortholog) or (RSc1171) or (no_ortholog)

3. aspartate-semialdehyde dehydrogenase, EC 1.2.1.11
   Nicotinamide adenine dinucleotide phosphate + L-Aspartate 4-semialdehyde + Phosphate <-> 4-Phospho-L-aspartate + Nicotinamide adenine dinucleotide phosphate - reduced + H+  (cytoplasm)
   Genes: RSc1987

4. threonine synthase, EC 4.2.3.1
   O-Phospho-L-homoserine + H2O -> Phosphate + L-Threonine  (cytoplasm)
   Genes: RSc1328

5. Threonine aldolase, EC 4.1.2.5
   L-Threonine -> Acetaldehyde + Glycine  (cytoplasm)
   Genes: (RSc0808) or (RSc0729)

6. dihydrodipicolinate synthase, EC 4.2.1.52
   L-Aspartate 4-semialdehyde + Pyruvate -> 2 H2O + H+ + 2,3-Dihydrodipicolinate  (cytoplasm)
   Genes: RSc1145

7. dihydrodipicolinate reductase (NADPH), EC 1.3.1.26
   2,3-Dihydrodipicolinate + Nicotinamide adenine dinucleotide phosphate - reduced + H+ -> Nicotinamide adenine dinucleotide phosphate + 2,3,4,5-Tetrahydrodipicolinate  (cytoplasm)
   Genes: RSc2745

8. tetrahydrodipicolinate succinylase, EC 2.3.1.117
   2,3,4,5-Tetrahydrodipicolinate + Succinyl-CoA + H2O -> N-Succinyl-2-L-amino-6-oxoheptanedioate + Coenzyme A  (cytoplasm)
   Genes: RSc1393

9. succinyl-diaminopimelate desuccinylase, EC 3.5.1.18
   N-Succinyl-LL-2,6-diaminoheptanedioate + H2O -> LL-2,6-Diaminoheptanedioate + Succinate  (cytoplasm)
   Genes: RSc1390

10. diaminopimelate epimerase, EC 5.1.1.7
   LL-2,6-Diaminoheptanedioate <-> meso-2,6-Diaminoheptanedioate  (cytoplasm)
   Genes: RSc0137

11. diaminopimelate decarboxylase, EC 4.1.1.20
   H+ + meso-2,6-Diaminoheptanedioate -> CO2 + L-Lysine  (cytoplasm)
   Genes: RSc2979

12. L-allo-threonine dehydrogenase, EC 1.1.1.381
   L-Allo-threonine + Nicotinamide adenine dinucleotide phosphate <-> H+ + Nicotinamide adenine dinucleotide phosphate - reduced + L-2-Amino-3-oxobutanoate  (cytoplasm)
   Genes: RSc0730